Path2Models BMID000000141623: Carbon fixation pathways in prokaryotes
Organism: Halorubrum lacusprofundi (strain ATCC 49239 / DSM 5036 / JCM 8891 / ACAM 34)
26 reactions and 59 genes.
The model assigns no subsystems; reactions are grouped by the KEGG pathway of their KEGG reaction, so a group may be only a fragment of its pathway. Arrows are two-way because the pipeline did not curate directions.

1. Succinate:CoA ligase (ADP-forming) (MNXR4958_i), EC 6.2.1.4, 6.2.1.5
   ADP + phosphate + succinyl-CoA(5-) <-> CoA + succinate(2-) + ATP  (intracellular)
   Genes: sucC or sucD

2. Succinate:(acceptor) oxidoreductase (MNXR55430_i), EC 1.3.5.1, 1.3.99.1
   H(+) + succinate(2-) + FAD <-> H(+) + FADH2 + fumarate(2-)  (intracellular)
   Genes: HLAC_RS05415 or sdhC or HLAC_RS09885 or HLAC_RS09890 or HLAC_RS09895

3. (S)-malate hydro-lyase (fumarate-forming) (MNXR2338_i), EC 4.2.1.2
   H2O + fumarate(2-) <-> (S)-malate  (intracellular)
   Genes: HLAC_RS10950 or MetaCyc_GIWW_2255_MONOMER

4. (S)-malate:NAD+ oxidoreductase (MNXR3464_i), EC 1.1.1.299, 1.1.1.37, 1.1.1.38
   H(+) + NADH(2-) + oxaloacetate <-> NAD(+) + (S)-malate  (intracellular)
   Genes: mdh or MetaCyc_GIWW_1234_MONOMER or MetaCyc_GIWW_2067_MONOMER

5. succinyl-CoA:malate CoA-transferase (MNXR14596_i), EC 2.8.3.-
   succinyl-CoA(5-) + (S)-malate <-> (S)-malyl-CoA + succinate(2-)  (intracellular)
   Genes: sucC or sucD

6. (S)-3-Hydroxybutanoyl-CoA:NAD+ oxidoreductase (MNXR2899_i), EC 1.1.1.157, 1.1.1.211, 1.1.1.35
   H(+) + NADH(2-) + acetoacetyl-CoA(4-) <-> (S)-3-hydroxybutanoyl-CoA(4-) + NAD(+)  (intracellular)
   Genes: HLAC_RS12225 or HLAC_RS08655

7. (S)-3-Hydroxybutanoyl-CoA hydro-lyase (MNXR1863_i), EC 4.2.1.-, 4.2.1.116, 4.2.1.17, 4.2.1.55
   H2O + crotonoyl-CoA(4-) <-> (S)-3-hydroxybutanoyl-CoA(4-)  (intracellular)
   Genes: HLAC_RS08655 or MetaCyc_GIWW_1142_MONOMER or MetaCyc_GIWW_2243_MONOMER

8. 5-methyltetrahydrofolate:NAD+ oxidoreductase (MNXR3644_i), EC 1.5.1.20
   H(+) + NADH(2-) + (6R)-5,10-methylenetetrahydrofolate <-> 5-methyltetrahydrofolate(2-) + NAD(+)  (intracellular)

9. isocitrate hydro-lyase (cis-aconitate-forming) (MNXR30609_i), EC 4.2.1.3
   H2O + cis-aconitate(3-) <-> isocitrate(3-)  (intracellular)
   Genes: HLAC_RS00490 or HLAC_RS14970

10. Isocitrate:NADP+ oxidoreductase (decarboxylating) (MNXR31729_i), EC 1.1.1.42
   CO(2) + 2-oxoglutarate + NADPH <-> NADP(+) + isocitrate(3-)  (intracellular)
   Genes: icd

11. 5,10-methylenetetrahydrofolate:NADP+ oxidoreductase (MNXR3642_i), EC 1.5.1.5
   (6R)-5,10-methylenetetrahydrofolate + NADP(+) <-> (6R)-5,10-methenyltetrahydrofolate + NADPH  (intracellular)
   Genes: HLAC_RS08065 or MetaCyc_GIWW_1660_MONOMER

12. 5,10-Methenyltetrahydrofolate 5-hydrolase (decyclizing) (MNXR3641_i), EC 3.5.4.9, 6.3.4.3
   H2O + (6R)-5,10-methenyltetrahydrofolate <-> H(+) + 10-formyltetrahydrofolate(2-)  (intracellular)
   Genes: HLAC_RS08065 or MetaCyc_GIWW_1660_MONOMER

13. Formate:tetrahydrofolate ligase (ADP-forming) (MNXR2319_i), EC 3.5.4.9, 6.3.4.3
   ATP + formate + (6S)-5,6,7,8-tetrahydrofolate <-> 10-formyltetrahydrofolate(2-) + ADP + phosphate  (intracellular)
   Genes: HLAC_RS06130 or purN or MetaCyc_GIWW_1263_MONOMER

14. formate:NADP+ oxidoreductase (MNXR6148_i), EC 1.2.1.2, 1.2.1.43
   formate + NADP(+) <-> CO(2) + NADPH  (intracellular)
   Genes: fdhF or MetaCyc_GIWW_1264_MONOMER

15. 2-oxoglutarate:ferredoxin oxidoreductase (decarboxylating) (MNXR3972_i), EC 1.2.7.3
   2 H(+) + CO(2) + 2 reduced ferredoxin + succinyl-CoA(5-) <-> CoA + 2 oxidized ferredoxin + 2-oxoglutarate  (intracellular)
   Genes: HLAC_RS04405 or HLAC_RS04410 or HLAC_RS04575 or HLAC_RS04580 or lpdA or HLAC_RS06225

16. pyruvate:ferredoxin 2-oxidoreductase (CoA-acetylating) (MNXR56605_i), EC 1.2.7.-, 1.2.7.1
   H(+) + CO(2) + reduced ferredoxin + acetyl-CoA(4-) <-> CoA + oxidized ferredoxin + pyruvate  (intracellular)
   Genes: pdhA or HLAC_RS00715 or HLAC_RS00720 or lpdA or HLAC_RS03625 or HLAC_RS06225 or MetaCyc_GIWW_911_MONOMER

17. ATP:pyruvate,water phosphotransferase (MNXR4414_i), EC 2.7.9.2
   H2O + pyruvate + ATP <-> 2 H(+) + AMP + phosphoenolpyruvate + phosphate  (intracellular)
   Genes: HLAC_RS02525 or ppsA or pyk or MetaCyc_GIWW_609_MONOMER

18. phosphate:oxaloacetate carboxy-lyase (adding phosphate;phosphoenolpyruvate-forming) (MNXR4381_i), EC 4.1.1.31
   H(+) + oxaloacetate + phosphate <-> CO(2) + H2O + phosphoenolpyruvate  (intracellular)
   Genes: ppc or HLAC_RS11115

19. Pyruvate:carbon-dioxide ligase (ADP-forming) (MNXR4112_i), EC 6.4.1.1
   pyruvate + ATP + bicarbonate <-> H(+) + oxaloacetate + ADP + phosphate  (intracellular)

20. acetyl-CoA:oxaloacetate C-acetyltransferase [(pro-S)-carboxymethyl-forming, ADP-phosphorylating] (MNXR389_i), EC 2.3.3.8, 4.1.3.6
   CoA + citrate + ATP <-> acetyl-CoA(4-) + oxaloacetate + ADP + phosphate  (intracellular)
   Genes: citZ or HLAC_RS01060 or HLAC_RS03975

21. Acetate:CoA ligase (AMP-forming) (MNXR453_i), EC 6.2.1.1
   diphosphate(3-) + AMP + acetyl-CoA(4-) <-> CoA + acetate + ATP  (intracellular)
   Genes: HLAC_RS04895 or acs or acs or MetaCyc_GIWW_1332_MONOMER

22. Acetyl-CoA:acetyl-CoA C-acetyltransferase (MNXR341_i), EC 2.3.1.16, 2.3.1.9
   CoA + acetoacetyl-CoA(4-) <-> 2 acetyl-CoA(4-)  (intracellular)
   Genes: HLAC_RS03115 or HLAC_RS04970 or HLAC_RS17040

23. Acetyl-CoA:carbon-dioxide ligase (ADP-forming) (MNXR358_i), EC 6.4.1.2
   H(+) + malonyl-CoA(5-) + ADP + phosphate <-> acetyl-CoA(4-) + ATP + bicarbonate  (intracellular)
   Genes: HLAC_RS12610

24. (3S)-citryl-CoA oxaloacetate-lyase (acetyl-CoA-forming) (MNXR7118_i), EC 4.1.3.34
   acetyl-CoA(4-) + oxaloacetate <-> (3S)-citryl-CoA(6-)  (intracellular)
   Genes: MetaCyc_GIWW_822_MONOMER

25. citrate hydro-lyase (cis-aconitate-forming) (MNXR443_i), EC 4.2.1.3, 4.2.1.4
   H2O + cis-aconitate(3-) <-> citrate  (intracellular)
   Genes: HLAC_RS00490 or HLAC_RS14970 or MetaCyc_GIWW_3102_MONOMER or MetaCyc_GIWW_105_MONOMER

26. (R)-Methylmalonyl-CoA CoA-carbonylmutase (MNXR3604_i), EC 5.4.99.2
   succinyl-CoA(5-) <-> (R)-methylmalonyl-CoA(5-)  (intracellular)
   Genes: HLAC_RS02535 or HLAC_RS05020 or HLAC_RS05855

Genes: HLAC_RS04895, acs, MetaCyc_GIWW_1332_MONOMER, HLAC_RS04405, HLAC_RS04410, HLAC_RS04575, HLAC_RS04580, lpdA, HLAC_RS06225, sucC, sucD, HLAC_RS10950, MetaCyc_GIWW_2255_MONOMER, HLAC_RS00490, HLAC_RS14970, MetaCyc_GIWW_3102_MONOMER, MetaCyc_GIWW_105_MONOMER, mdh, MetaCyc_GIWW_1234_MONOMER, MetaCyc_GIWW_2067_MONOMER, HLAC_RS03115, HLAC_RS04970, HLAC_RS17040, HLAC_RS02535, HLAC_RS05020, HLAC_RS05855, icd, ppc, HLAC_RS11115, HLAC_RS02525, ppsA, pyk, MetaCyc_GIWW_609_MONOMER, HLAC_RS05415, sdhC, HLAC_RS09885, HLAC_RS09890, HLAC_RS09895, HLAC_RS08065, MetaCyc_GIWW_1660_MONOMER, HLAC_RS06130, purN, MetaCyc_GIWW_1263_MONOMER, HLAC_RS12225, HLAC_RS08655, HLAC_RS12610, pdhA, HLAC_RS00715, HLAC_RS00720, HLAC_RS03625, MetaCyc_GIWW_911_MONOMER, citZ, HLAC_RS01060, HLAC_RS03975, MetaCyc_GIWW_1142_MONOMER, MetaCyc_GIWW_2243_MONOMER, fdhF, MetaCyc_GIWW_1264_MONOMER, MetaCyc_GIWW_822_MONOMER